One subsystem of AGORA2 Escherichia coli DEC9E, a genome-scale metabolic model of Escherichia coli DEC9E, version 2.01: 31 reactions and 33 genes.

1. Glucosyltransferase IV, reversible, EC 2.4.1.-
   phosphate + Sucrose <-> D-Fructose + D-Glucose 1-phosphate  (cytosol)
   Genes: WP_000262984.1
   MetaNetX MNXR79288

2. 3-deoxy-D-manno-octulosonic-acid 8-phosphate synthease, reversible, EC 2.5.1.55
   D-Arabinose 5-phosphate + H2O + Phosphoenolpyruvate <-> 3-Deoxy-D-manno-octulosonate 8-phosphate + phosphate  (cytosol)
   Genes: BE89_RS17495
   MetaNetX MNXR3176

3. 3-deoxy-manno-octulosonate-8-phosphatase, EC 3.1.3.45
   H2O + 3-Deoxy-D-manno-octulosonate 8-phosphate -> 3-Deoxy-D-manno-2-octulosonate + phosphate  (cytosol)
   Genes: BE89_RS06145
   MetaNetX MNXR3175

4. 3-deoxy-manno-octulosonate cytidylyltransferase, EC 2.7.7.38
   CTP + 3-Deoxy-D-manno-2-octulosonate -> CMP-3-deoxy-D-manno-octulosonate + Diphosphate  (cytosol)
   Genes: (BE89_RS19680 or WP_000011601.1) or (WP_000922446.1 or BE89_RS16525 or BE89_RS23895)
   MetaNetX MNXR69298

5. 3-deoxy-D-manno-octulosonic acid transferase, EC 2.4.99.13
   CMP-3-deoxy-D-manno-octulosonate + KDO-lipid IV(A) <-> CMP + H+ + KDO(2)-lipid IV(A)  (cytosol)
   MetaNetX MNXR3620

6. Endotoxin Synthesis (lauroyl transferase), EC 2.3.1.-
   Dodecanoyl-ACP (n-C12:0ACP) + KDO(2)-lipid IV(A) -> acyl carrier protein + KDO(2)-lipid IV(A) with laurate  (cytosol)
   Genes: BE89_RS19075 or BE89_RS13900 or BE89_RS10925
   MetaNetX MNXR37169

7. Endotoxin Synthesis (myristoyl transferase), EC 2.3.1.-
   KDO(2)-lipid IV(A) with laurate + Myristoyl-ACP (n-C14:0ACP) -> acyl carrier protein + KDO(2)-lipid (A)  (cytosol)
   Genes: WP_001295501.1
   MetaNetX MNXR26675

8. heptosyltransferase I (LPS core synthesis), EC 2.4.1.-
   ADP-L-glycero-D-manno-heptose + KDO(2)-lipid (A) -> ADP + H+ + heptosyl-kdo2-lipidA  (cytosol)
   Genes: BE89_RS03475
   MetaNetX MNXR2941

9. heptosyltransferase II (LPS core synthesis), EC 2.4.1.-
   ADP-L-glycero-D-manno-heptose + heptosyl-kdo2-lipidA -> ADP + H+ + heptosyl-heptosyl-kdo2-lipidA  (cytosol)
   Genes: BE89_RS03470
   MetaNetX MNXR2942

10. LPS heptose kinase I (LPS core synthesis), EC 2.7.1.166
   ATP + heptosyl-heptosyl-kdo2-lipidA -> ADP + H+ + phospho-heptosyl-heptosyl-kdo2-lipidA  (cytosol)
   Genes: BE89_RS03500
   MetaNetX MNXR69227

11. heptosyltransferase III (LPS core synthesis), EC 2.4.1.-
   ADP-L-glycero-D-manno-heptose + phospho-heptosyl-heptosyl-kdo2-lipidA -> ADP + H+ + heptosyl-phospho-heptosyl-heptosyl-kdo2-lipidA  (cytosol)
   Genes: BE89_RS03510
   MetaNetX MNXR83108

12. LPS heptose kinase II (LPS core synthesis), EC 2.7.1.167
   ATP + heptosyl-phospho-heptosyl-heptosyl-kdo2-lipidA -> ADP + H+ + phospho-heptosyl-phospho-heptosyl-heptosyl-kdo2-lipidA  (cytosol)
   Genes: BE89_RS0127630
   MetaNetX MNXR69228

13. 3-deoxy-D-manno-octulosonic acid transferase III (LPS core biosynthesis), EC 2.4.99.12
   CMP-3-deoxy-D-manno-octulosonate + phospho-heptosyl-phospho-heptosyl-heptosyl-kdo2-lipidA -> CMP + H+ + kdo-phospho-heptosyl-phospho-heptosyl-heptosyl-kdo2-lipidA  (cytosol)
   MetaNetX MNXR69478

14. rhamnosyltransferase I (LPS core biosynthesis), EC 2.4.1.-
   dTDP-L-rhamnose + kdo-phospho-heptosyl-phospho-heptosyl-heptosyl-kdo2-lipidA -> dTDP + H+ + inner core oligosaccharide lipid A (E coli)  (cytosol)
   MetaNetX MNXR94267

15. glucosyltransferase I (LPS core synthesis), EC 2.4.1.-
   inner core oligosaccharide lipid A (E coli) + UDPglucose -> glucosyl-inner core oligosaccharide lipid A + H+ + UDP  (cytosol)
   Genes: BE89_RS03505
   MetaNetX MNXR94192

16. galactosyltransferase I (LPS core synthesis), EC 2.4.1.-
   glucosyl-inner core oligosaccharide lipid A + UDPglucose -> galactosyl-glucosyl-inner core oligosaccharide lipid A + H+ + UDP  (cytosol)
   MetaNetX MNXR69104

17. glucosyltransferase II (LPS core synthesis), EC 2.4.1.-
   galactosyl-glucosyl-inner core oligosaccharide lipid A + UDPglucose -> glucosyl-galactosyl-glucosyl-inner core oligosaccharide lipid A + H+ + UDP  (cytosol)
   Genes: BE89_RS03495
   MetaNetX MNXR69158

18. glucosyltransferase III (LPS core synthesis), EC 2.4.1.-
   glucosyl-galactosyl-glucosyl-inner core oligosaccharide lipid A + UDPglucose -> glucosyl-glucosyl-galactosyl-glucosyl-inner core oligosaccharide lipid A + H+ + UDP  (cytosol)
   MetaNetX MNXR69159

19. heptosyltransferase IV (LPS core synthesis), EC 2.4.1.56
   ADP-L-glycero-D-manno-heptose + glucosyl-glucosyl-galactosyl-glucosyl-inner core oligosaccharide lipid A -> ADP + core oligosaccharide lipid A + H+  (cytosol)
   Genes: BE89_RS03485
   MetaNetX MNXR83109

20. 3-deoxy-D-manno-octulosonic acid transferase, EC 2.4.99.12
   CMP-3-deoxy-D-manno-octulosonate + 2,3,23-Tetrakis(beta-hydroxymyristoyl)-D-glucosaminyl-1,6-beta-D-glucosamine 1,4-bisphosphate -> CMP + H+ + KDO-lipid IV(A)  (cytosol)
   MetaNetX MNXR3619

21. sedoheptulose 7-phosphate isomerase (reversible), EC 5.3.1.-
   Sedoheptulose 7-phosphate <-> D-Glycero-D-manno-heptose 7-phosphate  (cytosol)
   MetaNetX MNXR19002

22. D-glycero-D-manno-heptose 7-phosphate kinase, EC 2.7.1.167, 2.7.7.70
   ATP + D-Glycero-D-manno-heptose 7-phosphate -> ADP + D-Glycero-D-manno-heptose 1,7-bisphosphate + H+  (cytosol)
   MetaNetX MNXR58824

23. D-glycero-D-manno-heptose 1,7-bisphosphate phosphatase, EC 3.1.3.82, 3.1.3.83
   D-Glycero-D-manno-heptose 1,7-bisphosphate + H2O -> D-Glycero-D-manno-heptose 1-phosphate + phosphate  (cytosol)
   Genes: BE89_RS23755
   MetaNetX MNXR2786

24. D-glycero-D-manno-hepose 1-phosphate adenyltransferase, EC 2.7.1.167, 2.7.7.70
   ATP + D-Glycero-D-manno-heptose 1-phosphate + H+ -> ADP-D-glycero-D-manno-heptose + Diphosphate  (cytosol)
   MetaNetX MNXR74523

25. ADP-D-glycero-D-manno-heptose epimerase, EC 5.1.3.20
   ADP-D-glycero-D-manno-heptose -> ADP-L-glycero-D-manno-heptose  (cytosol)
   Genes: BE89_RS03465 or WP_001044128.1
   MetaNetX MNXR74422

26. dTDP-4-dehydrorhamnose reductase, reversible, EC 1.1.1.133
   dTDP-4-dehydro-6-deoxy-L-mannose(2-) + H+ + NADPH <-> dTDP-L-rhamnose + NADP+  (cytosol)
   Genes: BE89_RS12895 or BE89_RS12895
   MetaNetX MNXR69950

27. UDP-3-O-acetylglucosamine deacetylase, EC 3.5.1.108
   H2O + UDP-3-O-(3-hydroxytetradecanoyl)-N-acetylglucosamine -> Acetate + UDP-3-O-(3-hydroxytetradecanoyl)-D-glucosamine  (cytosol)
   Genes: BE89_RS24285 or WP_000595482.1
   MetaNetX MNXR56025

28. UDP-3-O-(3-hydroxymyristoyl)glucosamine acyltransferase, EC 2.3.1.191
   (R)-3-Hydroxytetradecanoyl-[acyl-carrier protein] + UDP-3-O-(3-hydroxytetradecanoyl)-D-glucosamine -> acyl carrier protein + H+ + UDP-2,3-bis(3-hydroxytetradecanoyl)glucosamine  (cytosol)
   Genes: BE89_RS23875 or BE89_RS13930
   MetaNetX MNXR38093

29. Lipid A disaccaride synthase, EC 2.4.1.182
   2,3-Bis(3-hydroxytetradecanoyl)-beta-D-glucosaminyl 1-phosphate + UDP-2,3-bis(3-hydroxytetradecanoyl)glucosamine -> H+ + Lipid A Disaccharide + UDP  (cytosol)
   Genes: BE89_RS23860 or WP_000139659.1
   MetaNetX MNXR55674

30. Tetraacyldisaccharide 4kinase, EC 2.7.1.130
   ATP + Lipid A Disaccharide -> ADP + H+ + 2,3,23-Tetrakis(beta-hydroxymyristoyl)-D-glucosaminyl-1,6-beta-D-glucosamine 1,4-bisphosphate  (cytosol)
   Genes: BE89_RS19695 or WP_000570572.1
   MetaNetX MNXR5010

31. UDP-sugar hydrolase, EC 3.6.1.45
   H2O + UDP-2,3-bis(3-hydroxytetradecanoyl)glucosamine -> 2 H+ + 2,3-Bis(3-hydroxytetradecanoyl)-beta-D-glucosaminyl 1-phosphate + UMP  (cytosol)
   Genes: BE89_RS22100
   MetaNetX MNXR5314

Genes: BE89_RS03465, WP_001044128.1, BE89_RS19075, BE89_RS13900, BE89_RS10925, WP_001295501.1, BE89_RS03505, BE89_RS03495, WP_000262984.1, BE89_RS23755, BE89_RS03500, BE89_RS0127630, BE89_RS03475, BE89_RS03470, BE89_RS03510, BE89_RS03485, BE89_RS19680, WP_000011601.1, WP_000922446.1, BE89_RS16525, BE89_RS23895, BE89_RS06145, BE89_RS17495, BE89_RS23860, WP_000139659.1, BE89_RS12895, BE89_RS19695, WP_000570572.1, BE89_RS23875, BE89_RS13930, BE89_RS24285, WP_000595482.1, BE89_RS22100

Subsystem: Lipopolysaccharide biosynthesis